One subsystem of S72_minglc_871_04-11-2021 (andreas-wagner-uzh/community-assembly-2022), a genome-scale metabolic model of an organism or community that the file does not name: 11 reactions.
The model file names no subsystems; reactions are grouped by the subsystem or pathway that their identifiers have in BiGG, VMH, KEGG or MetaCyc, so a group may be only a fragment of its pathway.

reaction | equation | compartment | EC | gene rule | PMID
L-Pipecolate:NAD+ 2-oxidoreductase | NADH + H+ + delta1-Piperideine-2-carboxylate -> NAD + L-Pipecolate | cytosol | - | - | -
L-Pipecolate:oxygen 1,6-oxidoreductase | O2 + L-Pipecolate -> H2O2 + delta1-Piperideine-6-L-carboxylate | cytosol | - | - | -
L-Pipecolate:(acceptor) 1,6-oxidoreductase | FAD + L-Pipecolate -> delta1-Piperideine-6-L-carboxylate + fadh2 | cytosol | - | - | -
rxn02893 | NADH + CO2 + H+ + 5-Acetamidopentanoate <-> H2O + NAD + 2-Oxo-6-acetamidocaproate | cytosol | - | - | -
N6-Acetyl-L-lysine:2-oxoglutarate aminotransferase | 2-Oxoglutarate + N6-Acetyl-L-lysine <-> L-Glutamate + 2-Oxo-6-acetamidocaproate | cytosol | - | - | -
N6-(L-1,3-Dicarboxypropyl)-L-lysine:NAD+ oxidoreductase | H2O + NAD + Saccharopine <-> NADH + L-Glutamate + H+ + Allysine | cytosol | - | - | -
Butanoyl-CoA:(acceptor) 2,3-oxidoreductase | NAD + btcoa <-> NADH + H+ + b2coa | cytosol | - | - | -
5-Acetamidopentanoate amidohydrolase | H2O + 5-Acetamidopentanoate <-> Acetate + 5-Aminopentanoate | cytosol | - | - | -
2,5-Diaminohexanoate:NAD+ oxidoreductase (deaminating) | H2O + NAD + 2,5-Diaminohexanoate <-> NADH + NH3 + H+ + 2-Amino-5-oxohexanoate | cytosol | - | - | -
2,5-Diaminohexanoate:NADP+ oxidoreductase (deaminating) | H2O + NADP + 2,5-Diaminohexanoate <-> NADPH + NH3 + H+ + 2-Amino-5-oxohexanoate | cytosol | - | - | -
N6-(L-1,3-Dicarboxypropyl)-L-lysine:NADP+ oxidoreductase | NADPH + 2-Oxoglutarate + L-Lysine + H+ -> H2O + NADP + Saccharopine | cytosol | - | - | -

Subsystem: Lysine degradation